Urea cycle in Streptococcus pneumoniae 2081685
Subsystem of AGORA2 Streptococcus pneumoniae 2081685, a genome-scale metabolic model of Streptococcus pneumoniae 2081685, version 2.01. It holds 4 reactions and 2 genes.

1. L-Glutamate 5-Semialdehyde Dehydratase (Spontaneous)
   L-Glutamate 5-semialdehyde => 1-Pyrroline-5-carboxylate + H2O + H+  (cytosol)

2. ornithine carbamoyltransferase, EC 2.1.3.3
   Carbamoyl phosphate + Ornithine <=> L-citrulline + H+ + phosphate  (cytosol)
   Genes: 914138.3.1980_21.peg

3. Ornithine Decarboxylase, EC 4.1.1.17
   H+ + Ornithine => CO2 + Putrescine  (cytosol)

4. Spermidine Synthase, EC 2.5.1.16
   S-Adenosylmethioninamine + Putrescine => 5-Methylthioadenosine + H+ + Spermidine  (cytosol)
   Genes: AMCSP10_RS06550